Cardiolipin Biosynthesis CL(18:1(11Z)/18:2(9Z,12Z)/18:1(11Z)/18:2(9Z,12Z)) (SMP0078870, PW079886)

Organism: Bos taurus
Category: Metabolic

Description
Cardiolipin (CL) is an important component of the inner mitochondrial membrane where it constitutes about 20% of the total lipid composition. It is essential for the optimal function of numerous enzymes that are involved in mitochondrial energy metabolism. (Wikipedia) Cardiolipin biosynthesis occurs mainly in the mitochondria, but there also exists an alternative synthesis route for CDP-diacylglycerol that takes place in the endoplasmic reticulum. This second route may supplement this pathway. All membrane-localized enzymes are coloured dark green in the image. First, dihydroxyacetone phosphate (or glycerone phosphate) from glycolysis is used by the cytosolic enzyme glycerol-3-phosphate dehydrogenase [NAD(+)] to synthesize sn-glycerol 3-phosphate. Second, the mitochondrial outer membrane enzyme glycerol-3-phosphate acyltransferase esterifies an acyl-group to the sn-1 position of sn-glycerol 3-phosphate to form 1-acyl-sn-glycerol 3-phosphate (lysophosphatidic acid or LPA). Third, the enzyme 1-acyl-sn-glycerol-3-phosphate acyltransferase converts LPA into phosphatidic acid (PA or 1,2-diacyl-sn-glycerol 3-phosphate) by esterifying an acyl-group to the sn-2 position of the glycerol backbone. PA is then transferred to the inner mitochondrial membrane to continue cardiolipin synthesis. Fourth, magnesium-dependent phosphatidate cytidylyltransferase catalyzes the conversion of PA into CDP-diacylglycerol. Fifth, CDP-diacylglycerol--glycerol-3-phosphate 3-phosphatidyltransferase synthesizes phosphatidylglycerophosphate (PGP). Sixth, phosphatidylglycerophosphatase and protein-tyrosine phosphatase dephosphorylates PGP to form phosphatidylglycerol (PG). Last, cardiolipin synthase catalyzes the synthesis of cardiolipin by transferring a phosphatidyl group from a second CDP-diacylglycerol to PG. It requires a divalent metal cation cofactor.

Reactions and transport
1. NADH + Dihydroxyacetone phosphate + Hydrogen Ion => NAD + Glycerol 3-phosphate; catalyst: Glycerol-3-phosphate dehydrogenase [NAD(+)], cytoplasmic (GPD1)
2. Glycerol 3-phosphate + cis-Vaccenoyl-CoA => Coenzyme A + LPA(18:1(11Z)/0:0); catalyst: Dihydroxyacetone phosphate acyltransferase (GNPAT)
3. Linoleoyl-CoA + LPA(18:1(11Z)/0:0) => Coenzyme A + PA(18:1(11Z)/18:2(9Z,12Z)); catalyst: 1-acyl-sn-glycerol-3-phosphate acyltransferase delta (AGPAT4)
4. Transport: PA(18:1(11Z)/18:2(9Z,12Z)) [Mitochondrial Outer Membrane] => PA(18:1(11Z)/18:2(9Z,12Z)) [Mitochondrial Inner Membrane]
5. PA(18:1(11Z)/18:2(9Z,12Z)) + Cytidine triphosphate => CDP-DG(18:1(11Z)/18:2(9Z,12Z)) + Pyrophosphate; catalyst: Phosphatidate cytidylyltransferase 2 (CDS2); EC 2.7.7.41
6. CDP-DG(18:1(11Z)/18:2(9Z,12Z)) + Glycerol 3-phosphate => Cytidine monophosphate + PGP(18:1(11Z)/18:2(9Z,12Z)); catalyst: CDP-diacylglycerol--glycerol-3-phosphate 3-phosphatidyltransferase, mitochondrial (PGS1); EC 2.7.8.5
7. PGP(18:1(11Z)/18:2(9Z,12Z)) + Water => PG(18:1(11Z)/18:2(9Z,12Z)) + Phosphate; catalyst: Protein tyrosine phosphatase, mitochondrial 1 (PTPMT1)
8. CDP-DG(18:1(11Z)/18:2(9Z,12Z)) + PG(18:1(11Z)/18:2(9Z,12Z)) => Cytidine monophosphate + CL(18:1(11Z)/18:2(9Z,12Z)/18:1(11Z)/18:2(9Z,12Z)); catalyst: CRLS1 protein (CRLS1)

Linked pathways
Glycolysis via Dihydroxyacetone phosphate

Proteins
Glycerol-3-phosphate dehydrogenase [NAD(+)], cytoplasmic (GPD1, Q5EA88); Phosphatidate cytidylyltransferase 2 (CDS2, A0JNC1); Dihydroxyacetone phosphate acyltransferase (GNPAT, A4IF87); CDP-diacylglycerol--glycerol-3-phosphate 3-phosphatidyltransferase, mitochondrial (PGS1, Q2KJ28); CRLS1 protein (CRLS1, A5PJS7); Protein tyrosine phosphatase, mitochondrial 1 (PTPMT1, Q2NKZ7); 1-acyl-sn-glycerol-3-phosphate acyltransferase delta (AGPAT4, Q5E9R2)

Metabolites
CDP-DG(18:1(11Z)/18:2(9Z,12Z)); CL(18:1(11Z)/18:2(9Z,12Z)/18:1(11Z)/18:2(9Z,12Z)); Coenzyme A; Cytidine monophosphate; Cytidine triphosphate; Dihydroxyacetone phosphate; Glycerol 3-phosphate; Hydrogen Ion; LPA(18:1(11Z)/0:0); Linoleoyl-CoA; NAD; NADH; PA(18:1(11Z)/18:2(9Z,12Z)); PG(18:1(11Z)/18:2(9Z,12Z)); PGP(18:1(11Z)/18:2(9Z,12Z)); Phosphate; Pyrophosphate; Water; cis-Vaccenoyl-CoA